Pyrimidine catabolism in Lactococcus lactis subsp lactis IO 1
Subsystem of AGORA2 Lactococcus lactis subsp lactis IO 1, a genome-scale metabolic model of Lactococcus lactis subsp lactis IO 1, version 2.01. It holds 11 reactions and 5 genes.
Reactions are grouped by the subsystem they have in other AGORA2 strains.

1. DCMP Deaminase (DCMPDA), EC 3.5.4.12
   dCMP + H2O + H+ <-> dUMP + Ammonium  (cytoplasm)
   Genes: LILO_RS05430

2. 5-Nucleotidase (dUMP) (NTD1), EC 3.1.3.5, 3.1.3.89
   dUMP + H2O -> Deoxyuridine + phosphate  (cytoplasm)
   Genes: LILO_RS05195

3. DUTP Diphosphatase (DUTPDP), EC 3.6.1.-, 3.6.1.23, 3.6.1.9
   dUTP + H2O -> dUMP + H+ + Diphosphate  (cytoplasm)
   Genes: LILO_RS00775

4. 5-Nucleotidase (UMP) (NTD2), EC 3.1.3.5
   H2O + UMP -> phosphate + Uridine  (cytoplasm)
   Genes: LILO_RS05195

5. Pyrimidine-Nucleoside Phosphorylase (Uracil) (PYNP2r), EC 2.4.2.2, 2.4.2.3
   phosphate + Uridine <-> alpha-D-Ribose 1-phosphate + uracil  (cytoplasm)
   Genes: LILO_RS07040

6. pyrimidine nucleoside phosphorylase cytosine (PYNP1r), EC 2.4.2.2
   cytosine + alpha-D-Ribose 1-phosphate <-> Cytidine + phosphate  (cytoplasm)
   Genes: LILO_RS07040

7. Cytidine Deaminase (CYTD), EC 3.5.4.5
   Cytidine + H2O + H+ -> Ammonium + Uridine  (cytoplasm)
   Genes: LILO_RS07025

8. 5-Nucleotidase (dCMP) (NTD3), EC 3.1.3.5, 3.1.3.89
   dCMP + H2O -> Deoxycytidine + phosphate  (cytoplasm)
   Genes: LILO_RS05195

9. Deoxycytidine Deaminase (DCYTD), EC 3.5.4.5
   Deoxycytidine + H2O + H+ -> Deoxyuridine + Ammonium  (cytoplasm)
   Genes: LILO_RS07025

10. 5-Nucleotidase (CMP) (NTD4), EC 3.1.3.5, 3.1.3.91
   CMP + H2O -> Cytidine + phosphate  (cytoplasm)
   Genes: LILO_RS05195

11. 5-Nucleotidase (dTMP) (NTD5), EC 3.1.3.35, 3.1.3.5, 3.1.3.89
   dTMP + H2O -> phosphate + Thymidine  (cytoplasm)
   Genes: LILO_RS05195

Genes: LILO_RS07025, LILO_RS05430, LILO_RS00775, LILO_RS05195, LILO_RS07040